Unassigned in Escherichia coli UMN026
Subsystem of AGORA2 Escherichia coli UMN026, a genome-scale metabolic model of Escherichia coli UMN026, version 2.01. It holds 5 reactions and 3 genes.

- ATP + H+ + Propionate -> Propinol adenylate + Diphosphate in the cytosol. Propanoate:CoA ligase (AMP-forming) irreversible, encoded by ECUMN_4605.
- Propinol adenylate + CoA <-> AMP + H+ + Propanoyl-CoA in the cytosol. Propinol Adenylate:Coa Ligase (AMP-Forming) Ec:6.2.1.17 Ec:6.2.1.1, encoded by ECUMN_4605.
- ATP + D-glycerate -> 3-Phospho-D-glycerate + ADP + H+ in the cytosol. ATP:(R)-Glycerate 3-Phosphotransferase Ec:2.7.1.31, encoded by ECUMN_0554.
- Isocitrate + NADP+ <-> oxalatosuccinate(3-) + H+ + NADPH in the cytosol. Isocitrate:NADP+ Oxidoreductase (Decarboxylating) Ec:1.1.1.42, encoded by ECUMN_1380.
- oxalatosuccinate(3-) + H+ -> 2-Oxoglutarate + CO2 in the cytosol. Oxalosuccinate:NADP+ Oxidoreductase (Decarboxylating) Ec:1.1.1.42, encoded by ECUMN_1380.